Glycine, serine and threonine metabolism in Dokdonia donghaensis DSW-1
Subsystem of KBase model GCF_001653755.1, a genome-scale metabolic model of Dokdonia donghaensis DSW-1. It holds 20 reactions and 25 genes.
The model file names no subsystems; reactions are grouped by the subsystem or pathway that their identifiers have in BiGG, VMH, KEGG or MetaCyc, so a group may be only a fragment of its pathway.

1. ATP:L-aspartate 4-phosphotransferase, EC 2.7.2.4
   ATP + L-Aspartate ⇌ ADP + 4-Phospho-L-aspartate  (cytosol)
   Genes: I597_RS04955 and I597_RS02220 and I597_RS11515

2. L-Aspartate-4-semialdehyde:NADP+ oxidoreductase (phosphorylating), EC 1.2.1.11
   NADPH + H+ + 4-Phospho-L-aspartate → NADP + Phosphate + L-Aspartate4-semialdehyde  (cytosol)
   Genes: I597_RS03815

3. L-Homoserine:NAD+ oxidoreductase, EC 1.1.1.3
   NAD + L-Homoserine ⇌ NADH + H+ + L-Aspartate4-semialdehyde  (cytosol)
   Genes: I597_RS11515 and I597_RS01100

4. L-Homoserine:NADP+ oxidoreductase, EC 1.1.1.3
   NADP + L-Homoserine ⇌ NADPH + H+ + L-Aspartate4-semialdehyde  (cytosol)
   Genes: I597_RS11515 and I597_RS01100

5. ATP:(R)-glycerate 3-phosphotransferase, EC 2.7.1.31
   ATP + Glycerate ⇌ ADP + H+ + 3-Phosphoglycerate  (cytosol)
   Genes: I597_RS09285

6. 3-Phospho-D-glycerate:NAD+ 2-oxidoreductase, EC 1.1.1.95
   NAD + 3-Phosphoglycerate ⇌ NADH + H+ + 3-Phosphonooxypyruvate  (cytosol)
   Genes: I597_RS02275 and I597_RS11475

7. 3-Phosphoserine:2-oxoglutarate aminotransferase, EC 2.6.1.52
   2-Oxoglutarate + phosphoserine ⇌ L-Glutamate + 3-Phosphonooxypyruvate  (cytosol)
   Genes: I597_RS11470

8. ATP:L-homoserine O-phosphotransferase, EC 2.7.1.39
   ATP + L-Homoserine ⇌ ADP + H+ + O-Phospho-L-homoserine  (cytosol)
   Genes: I597_RS11520

9. O-phospho-L-homoserine phosphate-lyase (adding water;L-threonine-forming), EC 4.2.3.1, 4.2.99.2
   H2O + O-Phospho-L-homoserine → Phosphate + L-Threonine  (cytosol)
   Genes: I597_RS08810

10. L-threonine ammonia-lyase (2-oxobutanoate-forming), EC 4.3.1.19
   L-Threonine → NH3 + 2-Oxobutyrate  (cytosol)
   Genes: I597_RS13125

11. L-cystathionine cysteine-lyase (deaminating; 2-oxobutanoate-forming), EC 4.4.1.1
   H2O + Cystathionine → NH3 + L-Cysteine + 2-Oxobutyrate  (cytosol)
   Genes: I597_RS11645 and I597_RS03755

12. choline dehydrogenase, EC 1.1.1.1
   NAD + Choline ⇌ NADH + H+ + Betaine aldehyde  (cytosol)
   Genes: I597_RS06635

13. Acetyl-CoA:glycine C-acetyltransferase, EC 2.3.1.29
   Acetyl-CoA + Glycine ⇌ CoA + L-2-Amino-acetoacetate  (cytosol)
   Genes: I597_RS08435 and I597_RS02925

14. L-Serine:pyruvate aminotransferase, EC 2.6.1.51
   L-Alanine + Hydroxypyruvate → Pyruvate + L-Serine  (cytosol)

15. L-serine ammonia-lyase, EC 4.2.1.13, 4.3.1.17, 4.3.1.19
   L-Serine ⇌ NH3 + Pyruvate  (cytosol)
   Genes: I597_RS05840

16. 5,10-Methylenetetrahydrofolate:glycine hydroxymethyltransferase, EC 2.1.2.1
   H2O + Glycine + 5-10-Methylenetetrahydrofolate ⇌ L-Serine + Tetrahydrofolate  (cytosol)
   Genes: I597_RS09360

17. L-serine hydro-lyase [adding 1-C-(indol-3-yl)glycerol 3-phosphate; L-tryptophan and glyceraldehyde-3-phosphate-forming], EC 4.2.1.20
   L-Serine + Indoleglycerol phosphate → H2O + L-Tryptophan + Glyceraldehyde3-phosphate  (cytosol)
   Genes: I597_RS07130 and I597_RS07140

18. S-aminomethyldihydrolipoylprotein:(6S)-tetrahydrofolate aminomethyltransferase (ammonia-forming), EC 2.1.2.10
   Tetrahydrofolate + S-Aminomethyldihydrolipoylprotein → NH3 + 5-10-Methylenetetrahydrofolate + Dihydrolipolprotein  (cytosol)
   Genes: I597_RS08800 and I597_RS05260

19. dihydrolipoylprotein:NAD+ oxidoreductase, EC 1.8.1.4
   NAD + Dihydrolipolprotein ⇌ NADH + H+ + Lipoylprotein  (cytosol)
   Genes: I597_RS13025 or (I597_RS05995 and I597_RS05260) or I597_RS05260

20. glycine:lipoylprotein oxidoreductase (decarboxylating and acceptor-aminomethylating), EC 1.4.4.2
   Glycine + H+ + Lipoylprotein → CO2 + S-Aminomethyldihydrolipoylprotein  (cytosol)
   Genes: I597_RS05995

Genes: I597_RS05840, I597_RS13025, I597_RS05995, I597_RS05260, I597_RS04955, I597_RS02220, I597_RS11515, I597_RS09285, I597_RS09360, I597_RS01100, I597_RS03815, I597_RS13125, I597_RS11520, I597_RS08810, I597_RS02275, I597_RS11475, I597_RS08800, I597_RS11645, I597_RS03755, I597_RS06635, I597_RS07130, I597_RS07140, I597_RS08435, I597_RS02925, I597_RS11470